Threonine and Lysine Metabolism in an organism or community that the file does not name
Subsystem of SRR9205640.asm1 (Gibbons-Lab/2021_microbiome_course_data), a genome-scale metabolic model of an organism or community that the file does not name. It holds 17 reactions and 23 genes.
The model file names no subsystems; reactions are grouped by the subsystem or pathway that their identifiers have in BiGG, VMH, KEGG or MetaCyc, so a group may be only a fragment of its pathway.

1. Aminopropanol dehydrogenase reversible, EC 1.1.1.75, 2.3.1.37
   Aminoacetone + H+ + Nicotinamide adenine dinucleotide - reduced <-> 1-Aminopropan-2-ol + Nicotinamide adenine dinucleotide  (cytosol)

2. Aspartate kinase, EC 2.7.2.4
   L-Aspartate + ATP <-> 4-Phospho-L-aspartate + ADP  (cytosol)
   Genes: k141_13_129 or k141_66_45 or k141_66_78

3. Aspartate-semialdehyde dehydrogenase, EC 1.2.1.11
   L-Aspartate 4-semialdehyde + Nicotinamide adenine dinucleotide phosphate + Phosphate <-> 4-Phospho-L-aspartate + H+ + Nicotinamide adenine dinucleotide phosphate - reduced  (cytosol)
   Genes: k141_16_167

4. L-allo-threonine dehydrogenase, EC 1.1.1.381
   L-Allo-threonine + Nicotinamide adenine dinucleotide phosphate <-> L-2-Amino-3-oxobutanoate + H+ + Nicotinamide adenine dinucleotide phosphate - reduced  (cytosol)
   Genes: k141_56_107

5. Homoserine dehydrogenase (NADPH), EC 1.1.1.3
   L-Homoserine + Nicotinamide adenine dinucleotide phosphate <-> L-Aspartate 4-semialdehyde + H+ + Nicotinamide adenine dinucleotide phosphate - reduced  (cytosol)
   Genes: k141_66_45

6. Dihydrodipicolinate synthase
   L-Aspartate 4-semialdehyde + Pyruvate -> 2,3-Dihydrodipicolinate + 2 H2O + H+  (cytosol)
   Genes: k141_17_290

7. Dihydrodipicolinate reductase (NADPH), EC 1.3.1.26
   2,3-Dihydrodipicolinate + H+ + Nicotinamide adenine dinucleotide phosphate - reduced -> Nicotinamide adenine dinucleotide phosphate + 2,3,4,5-Tetrahydrodipicolinate  (cytosol)
   Genes: k141_33_21

8. Tetrahydrodipicolinate succinylase, EC 2.3.1.117
   H2O + Succinyl-CoA + 2,3,4,5-Tetrahydrodipicolinate -> Coenzyme A + N-Succinyl-2-L-amino-6-oxoheptanedioate  (cytosol)
   Genes: k141_17_155 or k141_19_107

9. Succinyldiaminopimelate transaminase, EC 2.6.1.17
   2-Oxoglutarate + N-Succinyl-LL-2,6-diaminoheptanedioate <-> L-Glutamate + N-Succinyl-2-L-amino-6-oxoheptanedioate  (cytosol)
   Genes: k141_13_264 or k141_41_10 or k141_4_283 or k141_66_120 or k141_66_58 or k141_7_26

10. Phospho-L-threonine phosphatase (periplasmic), EC 3.1.3
   H2O + L-Threonine O-3-phosphate -> Phosphate + L-Threonine  (periplasm)
   Genes: k141_37_8

11. Succinyl-diaminopimelate desuccinylase, EC 3.5.1.18
   H2O + N-Succinyl-LL-2,6-diaminoheptanedioate -> LL-2,6-Diaminoheptanedioate + Succinate  (cytosol)
   Genes: k141_41_119

12. Diaminopimelate epimerase, EC 5.1.1.7
   LL-2,6-Diaminoheptanedioate <-> Meso-2,6-Diaminoheptanedioate  (cytosol)
   Genes: k141_17_87

13. Diaminopimelate decarboxylase, EC 4.1.1.20
   Meso-2,6-Diaminoheptanedioate + H+ -> CO2 + L-Lysine  (cytosol)
   Genes: k141_13_128

14. Lysine decarboxylase, EC 4.1.1.18
   H+ + L-Lysine -> 1,5-Diaminopentane + CO2  (cytosol)
   Genes: k141_18_17

15. L-allo-Threonine Aldolase
   L-Allo-threonine -> Acetaldehyde + Glycine  (cytosol)
   Genes: k141_4_500 or k141_63_37

16. Threonine synthase, EC 4.2.3.1
   H2O + O-Phospho-L-homoserine -> Phosphate + L-Threonine  (cytosol)
   Genes: k141_66_43

17. Threonine aldolase, EC 4.1.2.48, 4.1.2.5
   L-Threonine -> Acetaldehyde + Glycine  (cytosol)
   Genes: k141_4_500 or k141_63_37

Genes: k141_16_167, k141_13_129, k141_66_45, k141_66_78, k141_56_107, k141_13_128, k141_17_87, k141_33_21, k141_17_290, k141_18_17, k141_37_8, k141_41_119, k141_13_264, k141_41_10, k141_4_283, k141_66_120, k141_66_58, k141_7_26, k141_17_155, k141_19_107, k141_4_500, k141_63_37, k141_66_43